The Consensus Genome-Scale Metabolic Model of Yeast (cltorrealba/DC_dFBA_Zenteno): Biotin metabolism
Organism: Saccharomyces cerevisiae S288C
5 reactions and 4 genes.

- H+ + L-alanine + pimeloyl-CoA => 8-amino-7-oxononanoate + CO2 + CoA in the cytoplasm. 8-amino-7-oxononanoate synthase, no gene assigned. PMID 16269718. model.S(601,77) curated (PR #222)
- 8-amino-7-oxononanoate + S-adenosyl-L-methionine <=> 7,8-diaminononanoate + S-adenosyl-4-methylthio-2-oxobutanoate in the cytoplasm. adenosylmethionine-8-amino-7-oxononanoate transaminase (EC 2.6.1.62), encoded by BIO3 [YNR058W].
- 7,8-diaminononanoate + ATP + CO2 <=> ADP + dethiobiotin + 3 H+ + phosphate in the cytoplasm. dethiobiotin synthase (EC 6.3.3.3), encoded by BIO4 [YNR057C].
- dethiobiotin + polysulphur <=> biotin + 2 H+ in the cytoplasm. biotin synthase (EC 2.8.1.6), encoded by BIO2 [YGR286C].
- ATP + biotin + H+ => biotinyl-5'-AMP + diphosphate in the cytoplasm. biotin-[acetyl-CoA-carboxylase] ligase (EC 6.3.4.-, 6.3.4.10, 6.3.4.11, 6.3.4.15, 6.3.4.9), encoded by BPL1 [YDL141W]. PMID 9688262.